SRR9206512.asm1 (Gibbons-Lab/2021_microbiome_course_data): Fatty acid activation
Organism: an organism or community that the file does not name
7 reactions and 5 genes.
The model file names no subsystems; reactions are grouped by the subsystem or pathway that their identifiers have in BiGG, VMH, KEGG or MetaCyc, so a group may be only a fragment of its pathway.

1. Fatty acid  CoA ligase  hexadecanoate, EC 6.2.1.3
   ATP + CoA + Hexadecanoate (n-C16:0) → AMP + Palmitoyl-CoA (n-C16:0CoA) + Diphosphate  (cytosol)
   Genes: k141_113_88 or k141_139_14 or k141_194_100 or k141_194_176 or k141_31_19

2. Fatty acid  CoA ligase  hexadecenoate
   ATP + CoA + Hexadecenoate (n-C16:1) → AMP + Hexadecenoyl-CoA (n-C16:1CoA) + Diphosphate  (cytosol)
   Genes: k141_113_88 or k141_139_14 or k141_194_100 or k141_194_176 or k141_31_19

3. Fatty acid  CoA ligase  octadecanoate, EC 6.2.1.3
   ATP + CoA + Octadecanoate (n-C18:0) → AMP + Diphosphate + Stearoyl-CoA (n-C18:0CoA)  (cytosol)
   Genes: k141_113_88 or k141_139_14 or k141_194_100 or k141_194_176 or k141_31_19

4. Fatty acid  CoA ligase  octadecenoate
   ATP + CoA + Octadecenoate (n-C18:1) → AMP + Octadecenoyl-CoA (n-C18:1CoA) + Diphosphate  (cytosol)
   Genes: k141_113_88 or k141_139_14 or k141_194_100 or k141_194_176 or k141_31_19

5. Fatty-acid--CoA ligase
   ATP + CoA + Vaccenic acid → AMP + Diphosphate + Vaccenyl coenzyme A  (cytosol)
   Genes: k141_113_88 or k141_139_14 or k141_194_100

6. Linoleic acid:CoA ligase (AMP-forming), EC 6.2.1.3
   ATP + CoA + Linoleic acid (all cis C18:2) n-6 → AMP + Linoleic coenzyme A + Diphosphate  (cytosol)
   Genes: k141_113_88 or k141_139_14 or k141_194_100 or k141_194_176 or k141_31_19

7. Fatty-acid--CoA ligase (octanoate), EC 6.2.1.3
   ATP + CoA + Octanoate (n-C8:0) → AMP + Octanoyl-CoA (n-C8:0CoA) + Diphosphate  (cytosol)
   Genes: k141_113_88 or k141_139_14 or k141_194_100 or k141_194_176 or k141_31_19